One subsystem of Dermacoccus_nishinomiyaensis (opencobra/cobratoolbox), a genome-scale metabolic model of Dermacoccus nishinomiyaensis: 24 reactions and 15 genes.

1. 4-amino-4-deoxychorismate synthase, EC 2.6.1.85
   chorismate + L-glutamine -> L-glutamate(1-) + 4-amino-4-deoxychorismate  (cytosol)
   Genes: (g.244937.CDS.1274 or g.244937.CDS.236) or g.244937.CDS.236 or g.244937.CDS.1411

2. 4-aminobenzoate synthase, EC 4.1.3.38
   4-amino-4-deoxychorismate -> proton + 4-Aminobenzoate + pyruvate  (cytosol)
   Genes: g.244937.CDS.1875

3. dihydropteroate synthase
   4-Aminobenzoate + 2-Amino-4-hydroxy-6-hydroxymethyl-7,8-dihydropteridine -> Water + Dihydropteroate  (cytosol)
   Genes: g.244937.CDS.2354

4. dihydrofolate synthase, EC 6.3.2.12, 6.3.2.17
   L-glutamate(1-) + ATP + Dihydropteroate -> proton + ADP + hydrogenphosphate + 7,8-Dihydrofolate  (cytosol)
   Genes: g.244937.CDS.1845 and g.244937.CDS.1845

5. dihydrofolate reductase
   Nicotinamide adenine dinucleotide phosphate + 7,8-Dihydrofolate <-> Nicotinamide adenine dinucleotide phosphate - reduced + Folate  (cytosol)
   Genes: g.244937.CDS.1877

6. dihydrofolate reductase, EC 1.5.1.3
   proton + Nicotinamide adenine dinucleotide phosphate - reduced + 7,8-Dihydrofolate <-> Nicotinamide adenine dinucleotide phosphate + 5,6,7,8-Tetrahydrofolate  (cytosol)
   Genes: g.244937.CDS.1877

7. TetrahydrofolateL-glutamate gamma-ligase (ADP-forming), EC 6.3.2.17
   L-glutamate(1-) + ATP + 5,6,7,8-Tetrahydrofolate -> proton + ADP + hydrogenphosphate + Tetrahydrofolyl-[Glu](2)  (cytosol)
   Genes: g.244937.CDS.1845 and g.244937.CDS.1845

8. Formate-tetrahydrofolate ligase
   ATP + 5,6,7,8-Tetrahydrofolate + Formate -> ADP + hydrogenphosphate + 10-Formyltetrahydrofolate  (cytosol)
   Genes: g.244937.CDS.2470

9. folylpolyglutamate synthetase (10fthf)
   4 L-glutamate(1-) + ATP + 10-Formyltetrahydrofolate -> 3 Water + proton + ADP + hydrogenphosphate + 10-formyltetrahydrofolate-[Glu](5)  (cytosol)
   Genes: g.244937.CDS.1845 and g.244937.CDS.1845

10. methenyltetrahydrofolate cyclohydrolase, EC 1.5.1.15, 3.5.4.9
   Water + 5,10-Methenyltetrahydrofolate <-> proton + 10-Formyltetrahydrofolate  (cytosol)
   Genes: g.244937.CDS.2470 or (g.244937.CDS.2687 and g.244937.CDS.2687)

11. Glutamate formiminotransferase (EC 2.1.2.5) @ Glutamate formyltransferase
   L-glutamate(1-) + 5-Formiminotetrahydrofolate <-> proton + 5,6,7,8-Tetrahydrofolate + N-Formimidoyl-L-glutamate  (cytosol)
   Genes: g.244937.CDS.1885

12. Glycine Cleavage System, EC 1.4.4.2, 1.8.1.4, 2.1.2.10
   Nicotinamide adenine dinucleotide + Glycine + 5,6,7,8-Tetrahydrofolate -> Ammonium + Nicotinamide adenine dinucleotide - reduced + carbon dioxide + 5,10-Methylenetetrahydrofolate  (cytosol)
   Genes: g.244937.CDS.2589

13. methylenetetrahydrofolate reductase NADPH2
   Nicotinamide adenine dinucleotide phosphate + 5-Methyltetrahydrofolate <-> 2 proton + Nicotinamide adenine dinucleotide phosphate - reduced + 5,10-Methylenetetrahydrofolate  (cytosol)
   Genes: g.244937.CDS.2285

14. methylenetetrahydrofolate dehydrogenase (NADP), EC 1.5.1.5
   Nicotinamide adenine dinucleotide phosphate + 5,10-Methylenetetrahydrofolate <-> Nicotinamide adenine dinucleotide phosphate - reduced + 5,10-Methenyltetrahydrofolate  (cytosol)
   Genes: g.244937.CDS.2687 and g.244937.CDS.2687

15. aminomethyltransferase
   proton + 5-formyltetrahydrofolate(2-) <-> Water + 5,10-Methenyltetrahydrofolate  (cytosol)
   Genes: g.244937.CDS.2589

16. methylenetetrahydrofolate dehydrogenase (NAD), EC 1.5.1.15
   Nicotinamide adenine dinucleotide + 5,10-Methylenetetrahydrofolate <-> Nicotinamide adenine dinucleotide - reduced + 5,10-Methenyltetrahydrofolate  (cytosol)

17. 5-methyltetrahydrofolate:NAD+ oxidoreductase One carbon pool by folate / Methane metabolism EC:1.5.1.20
   Nicotinamide adenine dinucleotide + 5-Methyltetrahydrofolate <-> 2 proton + Nicotinamide adenine dinucleotide - reduced + 5,10-Methylenetetrahydrofolate  (cytosol)
   Genes: g.244937.CDS.2285

18. dihydropteroate synthase, EC 2.5.1.15
   4-Aminobenzoate + 2-Amino-4-hydroxy-6-hydroxymethyl-7,8-dihydropteridine diphosphate -> Diphosphate + Dihydropteroate  (cytosol)
   Genes: g.244937.CDS.2354

19. 5-formethyltetrahydrofolate cyclo-ligase, EC 6.3.3.2
   ATP + 5-formyltetrahydrofolate(2-) -> ADP + hydrogenphosphate + 5,10-Methenyltetrahydrofolate  (cytosol)
   Genes: g.244937.CDS.2529

20. 2-amino-4-hydroxy-6-hydroxymethyldihydropteridine diphosphokinase
   ATP + 2-Amino-4-hydroxy-6-hydroxymethyl-7,8-dihydropteridine -> proton + AMP + 2-Amino-4-hydroxy-6-hydroxymethyl-7,8-dihydropteridine diphosphate  (cytosol)
   Genes: g.244937.CDS.2044

21. GTP 7,8-8,9-dihydrolase Folate biosynthesis EC:3.5.4.16
   Water + GTP -> Formamidopyrimidine nucleoside triphosphate  (cytosol)
   Genes: g.244937.CDS.2255

22. Formamidopyrimidine nucleoside triphosphate 7,8-8,9-dihydrolase Folate biosynthesis EC:3.5.4.16
   Water + Formamidopyrimidine nucleoside triphosphate -> proton + Formate + 2,5-Diaminopyrimidine nucleoside triphosphate  (cytosol)
   Genes: g.244937.CDS.2255

23. GTP 7,8-8,9-dihydrolase Folate biosynthesis EC:3.5.4.16
   2,5-Diaminopyrimidine nucleoside triphosphate -> 2,5-Diamino-6-(5-triphosphoryl-3,4-trihydroxy-2-oxopentyl)- amino-4-oxopyrimidine  (cytosol)
   Genes: g.244937.CDS.2255

24. 2-Amino-4-hydroxy-6-(erythro-1,2,3-trihydroxypropyl) dihydropteridine triphosphate 7,8-8,9-dihydrolase Folate biosynthesis EC:3.5.4.16
   Water + 7,8-dihydroneopterin 3'-triphosphate(4-) -> 2,5-Diamino-6-(5-triphosphoryl-3,4-trihydroxy-2-oxopentyl)- amino-4-oxopyrimidine  (cytosol)
   Genes: g.244937.CDS.2255

Subsystem: Folate metabolism